Cardiolipin Biosynthesis CL(22:5(4Z,7Z,10Z,13Z,16Z)/18:1(9Z)/22:6(4Z,7Z,10Z,13Z,16Z,19Z)/18:0) (SMP0322074)

Organism: Mus musculus
Category: Metabolite Pathway / Metabolic

Summary:
Cardiolipin (CL) is an important component of the inner mitochondrial membrane where it constitutes about 20% of the total lipid composition. It is essential for the optimal function of numerous enzymes that are involved in mitochondrial energy metabolism (Wikipedia). Cardiolipin biosynthesis occurs mainly in the mitochondria, but there also exists an alternative synthesis route for CDP-diacylglycerol that takes place in the endoplasmic reticulum. This second route may supplement this pathway. All membrane-localized enzymes are coloured dark green in the image. First, dihydroxyacetone phosphate (or glycerone phosphate) from glycolysis is used by the cytosolic enzyme glycerol-3-phosphate dehydrogenase [NAD(+)] to synthesize sn-glycerol 3-phosphate. Second, the mitochondrial outer membrane enzyme glycerol-3-phosphate acyltransferase esterifies an acyl-group to the sn-1 position of sn-glycerol 3-phosphate to form 1-acyl-sn-glycerol 3-phosphate (lysophosphatidic acid or LPA). Third, the enzyme 1-acyl-sn-glycerol-3-phosphate acyltransferase converts LPA into phosphatidic acid (PA or 1,2-diacyl-sn-glycerol 3-phosphate) by esterifying an acyl-group to the sn-2 position of the glycerol backbone. PA is then transferred to the inner mitochondrial membrane to continue cardiolipin synthesis. Fourth, magnesium-dependent phosphatidate cytidylyltransferase catalyzes the conversion of PA into CDP-diacylglycerol. Fifth, CDP-diacylglycerol--glycerol-3-phosphate 3-phosphatidyltransferase synthesizes phosphatidylglycerophosphate (PGP). Sixth, phosphatidylglycerophosphatase and protein-tyrosine phosphatase dephosphorylates PGP to form phosphatidylglycerol (PG). Last, cardiolipin synthase catalyzes the synthesis of cardiolipin by transferring a phosphatidyl group from a second CDP-diacylglycerol to PG. It requires a divalent metal cation cofactor.

References:
PMID 3027100, PMID 3755721, PMID 3015943, PMID 1721057, PMID 16682971, PMID 16141072